# Homologous recombination - Xanthomonas citri pv. citri NT17
KEGG pathway xcn03440
Organism: Xanthomonas citri pv. citri NT17 (Prokaryotes > Bacteria > other Gammaproteobacteria > Xanthomonas)
The steps and any description are KEGG's general ones. This genome's genes are matched to them by orthology.
Class: Genetic Information Processing > Replication and repair

Homologous recombination (HR) is essential for the accurate repair of DNA double-strand breaks (DSBs), potentially lethal lesions. HR takes place in the late S-G2 phase of the cell cycle and involves the generation of a single-stranded region of DNA, followed by strand invasion, formation of a Holliday junction, DNA synthesis using the intact strand as a template, branch migration and resolution. It is investigated that RecA/Rad51 family proteins play a central role. The breast cancer susceptibility protein Brca2 and the RecQ helicase BLM (Bloom syndrome mutated) are tumor suppressors that maintain genome integrity, at least in part, through HR.

## Genes
- J169_02019: exonuclease RecJ [K07462; EC 3.1.-.-]
- J169_02370: Single-stranded DNA-binding protein [K03111]
- J169_03088: single-strand binding protein [K03111]
- J169_00111: DNA replication and repair protein RecF [K03629]
- J169_01467: DNA replication and repair protein RecO [K03584]
- J169_01242: DNA replication and repair protein RecR [K06187]
- J169_01892: RecA protein [K03553]
- J169_04286: DNA polymerase I [K02335; EC 2.7.7.7]
- J169_03329: Holliday junction DNA helicase subunit RuvA [K03550]
- J169_03326: Holliday junction DNA helicase subunit RuvB [K03551; EC 5.6.2.4]
- J169_03330: Holliday junction endonuclease RuvC [K01159; EC 3.1.21.10]
- J169_03574: ATP-dependent DNA helicase RecG [K03655; EC 5.6.2.4]
- J169_04518: DNA helicase/exodeoxyribonuclease V, beta subunit [K03582; EC 3.1.11.5]
- J169_04519: DNA helicase/exodeoxyribonuclease V, gamma subunit [K03583; EC 3.1.11.5]
- J169_04515: DNA helicase/exodeoxyribonuclease V, alpha subunit [K03581; EC 3.1.11.5]
- J169_01548: DNA polymerase III, alpha subunit [K02337; EC 2.7.7.7]
- J169_00110: DNA polymerase III, beta subunit [K02338; EC 2.7.7.7]
- J169_01240: DNA polymerase III, subunit gamma and tau [K02343; EC 2.7.7.7]
- J169_02959: DNA polymerase III, delta subunit [K02340; EC 2.7.7.7]
- J169_01262: DNA polymerase III, delta prime subunit [K02341; EC 2.7.7.7]
- J169_01220: DNA polymerase III, epsilon subunit [K02342; EC 2.7.7.7]
- J169_03740: DNA polymerase III, chi subunit [K02339; EC 2.7.7.7]
- J169_03993: replication restart DNA helicase PriA [K04066; EC 5.6.2.4]
